De Novo Triacylglycerol Biosynthesis TG(i-22:0/a-21:0/i-20:0) (SMP0042069, PW042973)

Organism: Homo sapiens
Category: Metabolic

Summary:
A triglyceride (TG, triacylglycerol, TAG, or triacylglyceride) is an ester derived from glycerol and three fatty acids. Triglycerides are the main constituents of body fat in humans and other animals, as well as vegetable fat. They are also present in the blood to enable the bidirectional transference of adipose fat and blood glucose from the liver, and are a major component of human skin oils. (Wikipedia) De novo biosynthesis of triglycerides is also known as the phosphatidic acid pathway, and it is mainly associated with the liver and adipose tissue. All membrane-localized enzymes are coloured dark green in the image. First, dihydroxyacetone phosphate (or glycerone phosphate) from glycolysis is used by the cytosolic enzyme glycerol-3-phosphate dehydrogenase [NAD(+)] to synthesize sn-glycerol 3-phosphate. Second, the mitochondrial outer membrane enzyme glycerol-3-phosphate acyltransferase esterifies an acyl-group to the sn-1 position of sn-glycerol 3-phosphate to form 1-acyl-sn-glycerol 3-phosphate (lysophosphatidic acid or LPA). The next three steps are localized to the endoplasmic reticulum membrane. The enzyme 1-acyl-sn-glycerol-3-phosphate acyltransferase converts LPA into phosphatidic acid (1,2-diacyl-sn-glycerol 3-phosphate) by esterifying an acyl-group to the sn-2 position of the glycerol backbone. Next, magnesium-dependent phosphatidate phosphatase catalyzes the conversion of phosphatidic acid into diacylglycerol. Last, the enzyme diacylglycerol O-acyltransferase synthesizes triacylglycerol from diacylglycerol and a fatty acyl-CoA.

Steps:
1. NADH + Dihydroxyacetone phosphate + Hydrogen Ion => NAD + Glycerol 3-phosphate; catalysed by Glycerol-3-phosphate dehydrogenase [NAD(+)], cytoplasmic (GPD1)
2. Isodocosanoyl-CoA + Glycerol 3-phosphate => Coenzyme A + LPA(i-22:0/0:0); catalysed by Glycerol-3-phosphate acyltransferase 1, mitochondrial (GPAM)
3. Anteisoheneicosanoyl-CoA + LPA(i-22:0/0:0) => Coenzyme A + PA(i-22:0/a-21:0); catalysed by 1-acyl-sn-glycerol-3-phosphate acyltransferase alpha (AGPAT1)
4. Water + PA(i-22:0/a-21:0) => DG(i-22:0/a-21:0/0:0) + Phosphate; catalysed by Phosphatidate phosphatase LPIN1 (LPIN1)
5. DG(i-22:0/a-21:0/0:0) + Isoeicosanoyl-CoA => TG(i-22:0/a-21:0/i-20:0) + Coenzyme A; catalysed by Diacylglycerol O-acyltransferase 1 (DGAT1)

Linked pathways:
Glycolysis via Dihydroxyacetone phosphate

Proteins:
Glycerol-3-phosphate acyltransferase 1, mitochondrial (GPAM, Q9HCL2); Glycerol-3-phosphate dehydrogenase [NAD(+)], cytoplasmic (GPD1, P21695); 1-acyl-sn-glycerol-3-phosphate acyltransferase alpha (AGPAT1, Q99943); Diacylglycerol O-acyltransferase 1 (DGAT1, O75907); Phosphatidate phosphatase LPIN1 (LPIN1, Q14693)

Metabolites:
Anteisoheneicosanoyl-CoA; Coenzyme A; DG(i-22:0/a-21:0/0:0); Dihydroxyacetone phosphate; Glycerol 3-phosphate; Hydrogen Ion; Isodocosanoyl-CoA; Isoeicosanoyl-CoA; LPA(i-22:0/0:0); NAD; NADH; PA(i-22:0/a-21:0); Phosphate; TG(i-22:0/a-21:0/i-20:0); Water

References:
PMID 18238778, PMID 21873652, PMID 16214399, PMID 8944226, PMID 24549054, PMID 7772607, PMID 14702039, PMID 17974005